Cardiolipin Biosynthesis CL(12:0/17:0/i-20:0/24:0) (SMP0265450, PW267244)

Organism: Mus musculus
Category: Metabolite Pathway / Metabolic
Propagated by homology from PW192754

Summary
Cardiolipin (CL) is an important component of the inner mitochondrial membrane where it constitutes about 20% of the total lipid composition. It is essential for the optimal function of numerous enzymes that are involved in mitochondrial energy metabolism (Wikipedia). Cardiolipin biosynthesis occurs mainly in the mitochondria, but there also exists an alternative synthesis route for CDP-diacylglycerol that takes place in the endoplasmic reticulum. This second route may supplement this pathway. All membrane-localized enzymes are coloured dark green in the image. First, dihydroxyacetone phosphate (or glycerone phosphate) from glycolysis is used by the cytosolic enzyme glycerol-3-phosphate dehydrogenase [NAD(+)] to synthesize sn-glycerol 3-phosphate. Second, the mitochondrial outer membrane enzyme glycerol-3-phosphate acyltransferase esterifies an acyl-group to the sn-1 position of sn-glycerol 3-phosphate to form 1-acyl-sn-glycerol 3-phosphate (lysophosphatidic acid or LPA). Third, the enzyme 1-acyl-sn-glycerol-3-phosphate acyltransferase converts LPA into phosphatidic acid (PA or 1,2-diacyl-sn-glycerol 3-phosphate) by esterifying an acyl-group to the sn-2 position of the glycerol backbone. PA is then transferred to the inner mitochondrial membrane to continue cardiolipin synthesis. Fourth, magnesium-dependent phosphatidate cytidylyltransferase catalyzes the conversion of PA into CDP-diacylglycerol. Fifth, CDP-diacylglycerol--glycerol-3-phosphate 3-phosphatidyltransferase synthesizes phosphatidylglycerophosphate (PGP). Sixth, phosphatidylglycerophosphatase and protein-tyrosine phosphatase dephosphorylates PGP to form phosphatidylglycerol (PG). Last, cardiolipin synthase catalyzes the synthesis of cardiolipin by transferring a phosphatidyl group from a second CDP-diacylglycerol to PG. It requires a divalent metal cation cofactor.

References
PMID 3027100, PMID 3755721, PMID 3015943, PMID 1721057, PMID 16682971, PMID 16141072